A KEGG organism pathway
Organism: Serratia ficaria (Prokaryotes > Bacteria > Enterobacteria > Serratia) (part 3 of 10)
Projected from a reference pathway through KEGG orthologs, so not all of it need apply to this organism.

Reaction sequence 16:
9. 3-Oxoadipyl-CoA <=> Succinyl-CoA. Succinyl-CoA + Acetyl-CoA <=> CoA + 3-Oxoadipyl-CoA (R00829, EC 2.3.1.16, 2.3.1.174). Catalysed by acetyl-CoA acyltransferase: fadA, fadI; 3-oxo-5,6-didehydrosuberyl-CoA/3-oxoadipyl-CoA thiolase: paaJ.

Reaction sequence 17 (genes listed for only part of it):
1. Sulfur-carrier protein <=> Adenylyl-[sulfur-carrier protein]. Sulfur-carrier protein + ATP <=> Adenylyl-[sulfur-carrier protein] + Diphosphate (R07459, EC 2.7.7.73). Catalysed by sulfur carrier protein ThiS adenylyltransferase: thiF (SAMEA4384070_0271).
2. Adenylyl-[sulfur-carrier protein] <=> Thiocarboxy-[sulfur-carrier protein]. [Enzyme]-S-sulfanylcysteine + Adenylyl-[sulfur-carrier protein] + Reduced acceptor <=> AMP + Thiocarboxy-[sulfur-carrier protein] + [Enzyme]-cysteine + Acceptor (R07461, EC 2.8.1.4). Catalysed by tRNA uracil 4-sulfurtransferase: thiI (SAMEA4384070_1105).
3. New starting compound: L-Tyrosine <=> Iminoglycine. L-Tyrosine + S-Adenosyl-L-methionine + Reduced acceptor <=> Iminoglycine + 4-Cresol + 5'-Deoxyadenosine + L-Methionine + Acceptor (R10246, EC 4.1.99.19). Catalysed by 2-iminoacetate synthase: thiH (SAMEA4384070_0268).
4. 1-Deoxy-D-xylulose 5-phosphate + Iminoglycine + Thiocarboxy-[sulfur-carrier protein] <=> 2-[(2R,5Z)-2-Carboxy-4-methylthiazol-5(2H)-ylidene]ethyl phosphate. 1-Deoxy-D-xylulose 5-phosphate + Iminoglycine + Thiocarboxy-[sulfur-carrier protein] <=> 2-[(2R,5Z)-2-Carboxy-4-methylthiazol-5(2H)-ylidene]ethyl phosphate + Sulfur-carrier protein + 2 H2O (R10247, EC 2.8.1.10). Catalysed by thiazole synthase: thiG (SAMEA4384070_0269).
5. 2-[(2R,5Z)-2-Carboxy-4-methylthiazol-5(2H)-ylidene]ethyl phosphate <=> 2-(2-Carboxy-4-methylthiazol-5-yl)ethyl phosphate. Reaction R09977. No gene is listed for this step.
6. New starting compound: Aminoimidazole ribotide <=> 4-Amino-2-methyl-5-(phosphooxymethyl)pyrimidine. Aminoimidazole ribotide + S-Adenosyl-L-methionine <=> 4-Amino-2-methyl-5-(phosphooxymethyl)pyrimidine + 5'-Deoxyadenosine + L-Methionine + Formate + CO (R03472, EC 4.1.99.17). Catalysed by phosphomethylpyrimidine synthase: thiC (SAMEA4384070_0273).
7. 4-Amino-2-methyl-5-(phosphooxymethyl)pyrimidine <=> 4-Amino-5-hydroxymethyl-2-methylpyrimidine diphosphate. ATP + 4-Amino-2-methyl-5-(phosphooxymethyl)pyrimidine <=> ADP + 4-Amino-5-hydroxymethyl-2-methylpyrimidine diphosphate (R04509, EC 2.7.4.7). Catalysed by hydroxymethylpyrimidine/phosphomethylpyrimidine kinase: thiD (SAMEA4384070_3695).
8. 4-Amino-5-hydroxymethyl-2-methylpyrimidine diphosphate + 2-(2-Carboxy-4-methylthiazol-5-yl)ethyl phosphate <=> Thiamin monophosphate. 4-Amino-5-hydroxymethyl-2-methylpyrimidine diphosphate + 2-(2-Carboxy-4-methylthiazol-5-yl)ethyl phosphate <=> Thiamin monophosphate + Diphosphate + CO2 (R10712, EC 2.5.1.3). Catalysed by thiamine-phosphate pyrophosphorylase: thiE (SAMEA4384070_0272).
9. Thiamin monophosphate <=> Thiamin diphosphate. ATP + Thiamin monophosphate <=> ADP + Thiamin diphosphate (R00617, EC 2.7.4.16). Catalysed by thiamine-monophosphate kinase: thiL (SAMEA4384070_1099).

Reaction sequence 18:
1. ADP <=> dADP. dADP + Thioredoxin disulfide + H2O <=> Thioredoxin + ADP (R02017, EC 1.17.4.1). Catalysed by ribonucleoside-diphosphate reductase alpha chain: nrdA (SAMEA4384070_3387), nrdE (SAMEA4384070_3836); ribonucleoside-diphosphate reductase beta chain: nrdB (SAMEA4384070_3388), nrdF (SAMEA4384070_3837).
2. dADP <=> dATP. ATP + dADP <=> ADP + dATP (R01137, EC 2.7.4.6). Catalysed by nucleoside-diphosphate kinase: ndk (SAMEA4384070_3731).
3. New starting compound: GDP <=> dGDP. dGDP + Thioredoxin disulfide + H2O <=> GDP + Thioredoxin (R02019, EC 1.17.4.1). Catalysed by ribonucleoside-diphosphate reductase alpha chain: nrdA, nrdE; ribonucleoside-diphosphate reductase beta chain: nrdB, nrdF.
4. dGDP <=> dGTP. ATP + dGDP <=> ADP + dGTP (R01857, EC 2.7.4.6). Catalysed by nucleoside-diphosphate kinase: ndk.
5. New starting compound: CDP <=> dCDP. dCDP + Thioredoxin disulfide + H2O <=> Thioredoxin + CDP (R02024, EC 1.17.4.1). Catalysed by ribonucleoside-diphosphate reductase alpha chain: nrdA, nrdE; ribonucleoside-diphosphate reductase beta chain: nrdB, nrdF.
6. dCDP <=> dCTP. ATP + dCDP <=> ADP + dCTP (R02326, EC 2.7.4.6). Catalysed by nucleoside-diphosphate kinase: ndk.
7. New starting compound: UDP <=> dUDP. dUDP + Thioredoxin disulfide + H2O <=> Thioredoxin + UDP (R02018, EC 1.17.4.1). Catalysed by ribonucleoside-diphosphate reductase alpha chain: nrdA, nrdE; ribonucleoside-diphosphate reductase beta chain: nrdB, nrdF.
8. dUDP <=> dUTP. ATP + dUDP <=> ADP + dUTP (R02331, EC 2.7.4.6). Catalysed by nucleoside-diphosphate kinase: ndk.

Reaction sequence 19:
1. Oxaloacetate <=> Phosphoenolpyruvate. ATP + Oxaloacetate <=> ADP + Phosphoenolpyruvate + CO2 (R00341, EC 4.1.1.49). Catalysed by phosphoenolpyruvate carboxykinase (ATP): pckA_1 (SAMEA4384070_2158), pckA_2 (SAMEA4384070_4576).
2. Phosphoenolpyruvate <=> 2-Phospho-D-glycerate. Reaction R00658 (eno), as in step 9 of reaction sequence 12.
3. 2-Phospho-D-glycerate <=> 3-Phospho-D-glycerate. Reaction R01518 (gpmA, gpmI, cobC), as in step 8 of reaction sequence 12.
4. 3-Phospho-D-glycerate <=> 3-Phospho-D-glyceroyl phosphate. Reaction R01512 (pgk), as in step 7 of reaction sequence 12.
5. 3-Phospho-D-glyceroyl phosphate <=> D-Glyceraldehyde 3-phosphate. Reaction R01061 (gapA, gap1), as in step 6 of reaction sequence 12.
6. D-Glyceraldehyde 3-phosphate <=> Glycerone phosphate. Reaction R01015 (tpiA), as in step 5 of reaction sequence 12.
7. Glycerone phosphate + D-Glyceraldehyde 3-phosphate <=> D-Fructose 1,6-bisphosphate. Reaction R01068 (fbaA_1, fbaA_2, fbaB), as in step 4 of reaction sequence 12.
8. D-Fructose 1,6-bisphosphate <=> D-Fructose 6-phosphate. D-Fructose 1,6-bisphosphate + H2O <=> D-Fructose 6-phosphate + Orthophosphate (R00762, EC 3.1.3.11). Catalysed by fructose-1,6-bisphosphatase II: glpX (SAMEA4384070_4733); fructose-1,6-bisphosphatase I: fbp (SAMEA4384070_0483).

Reaction sequence 20:
1. Benzoate <=> (1R,6S)-1,6-Dihydroxycyclohexa-2,4-diene-1-carboxylate. Benzoate + NADH + H+ + Oxygen <=> (1R,6S)-1,6-Dihydroxycyclohexa-2,4-diene-1-carboxylate + NAD+ (R05621, EC 1.14.12.10). Catalysed by benzoate/toluate 1,2-dioxygenase subunit alpha: cbdA (SAMEA4384070_3087); benzoate/toluate 1,2-dioxygenase subunit beta: cbdB (SAMEA4384070_3088); benzoate/toluate 1,2-dioxygenase reductase component: benC (SAMEA4384070_3089).
2. (1R,6S)-1,6-Dihydroxycyclohexa-2,4-diene-1-carboxylate <=> Catechol. (1R,6S)-1,6-Dihydroxycyclohexa-2,4-diene-1-carboxylate + NAD+ <=> Catechol + NADH + CO2 + H+ (R00813, EC 1.3.1.25). Catalysed by dihydroxycyclohexadiene carboxylate dehydrogenase: xecD (SAMEA4384070_3090).
3. New starting compound: Toluate <=> cis-1,2-Dihydroxy-4-methylcyclohexa-3,5-diene-1-carboxylate. Toluate + Oxygen + NADH + H+ <=> cis-1,2-Dihydroxy-4-methylcyclohexa-3,5-diene-1-carboxylate + NAD+ (R05290, EC 1.14.12.-). Catalysed by benzoate/toluate 1,2-dioxygenase subunit alpha: cbdA; benzoate/toluate 1,2-dioxygenase subunit beta: cbdB; benzoate/toluate 1,2-dioxygenase reductase component: benC.
4. cis-1,2-Dihydroxy-4-methylcyclohexa-3,5-diene-1-carboxylate <=> 4-Methylcatechol. cis-1,2-Dihydroxy-4-methylcyclohexa-3,5-diene-1-carboxylate + NAD+ <=> 4-Methylcatechol + CO2 + NADH + H+ (R05292, EC 1.3.1.67). Catalysed by dihydroxycyclohexadiene carboxylate dehydrogenase: xecD.
5. New starting compound: o-Toluate <=> 1,2-Dihydroxy-6-methylcyclohexa-3,5-dienecarboxylate. o-Toluate + Oxygen + NADH + H+ <=> 1,2-Dihydroxy-6-methylcyclohexa-3,5-dienecarboxylate + NAD+ (R05428, EC 1.14.12.-). Catalysed by benzoate/toluate 1,2-dioxygenase subunit alpha: cbdA; benzoate/toluate 1,2-dioxygenase subunit beta: cbdB; benzoate/toluate 1,2-dioxygenase reductase component: benC.
6. 1,2-Dihydroxy-6-methylcyclohexa-3,5-dienecarboxylate <=> 2,3-Dihydroxytoluene. 1,2-Dihydroxy-6-methylcyclohexa-3,5-dienecarboxylate + NAD+ <=> 2,3-Dihydroxytoluene + NADH + CO2 + H+ (R05314, EC 1.3.1.68). Catalysed by dihydroxycyclohexadiene carboxylate dehydrogenase: xecD.
7. New starting compound: m-Methylbenzoate <=> 1,6-Dihydroxy-5-methylcyclohexa-2,4-dienecarboxylate. m-Methylbenzoate + NADH + Oxygen + H+ <=> 1,6-Dihydroxy-5-methylcyclohexa-2,4-dienecarboxylate + NAD+ (R05665, EC 1.14.12.-). Catalysed by benzoate/toluate 1,2-dioxygenase subunit alpha: cbdA; benzoate/toluate 1,2-dioxygenase subunit beta: cbdB; benzoate/toluate 1,2-dioxygenase reductase component: benC.
8. 1,6-Dihydroxy-5-methylcyclohexa-2,4-dienecarboxylate <=> 2,3-Dihydroxytoluene. 1,6-Dihydroxy-5-methylcyclohexa-2,4-dienecarboxylate + NAD+ <=> 2,3-Dihydroxytoluene + CO2 + NADH + H+ (R05309, EC 1.3.1.-). Catalysed by dihydroxycyclohexadiene carboxylate dehydrogenase: xecD.

Reaction sequence 21:
1. L-Glutamyl-tRNA(Glu) <=> (S)-4-Amino-5-oxopentanoate. Reaction R04109 (hemA), as in step 2 of reaction sequence 9.
2. (S)-4-Amino-5-oxopentanoate <=> 5-Aminolevulinate. Reaction R02272 (hemL), as in step 3 of reaction sequence 9.
3. 5-Aminolevulinate <=> Porphobilinogen. Reaction R00036 (hemB), as in step 4 of reaction sequence 9.
4. Porphobilinogen <=> Hydroxymethylbilane. Reaction R00084 (hemC), as in step 5 of reaction sequence 9.
5. Hydroxymethylbilane <=> Uroporphyrinogen III. Reaction R03165 (SAMEA4384070_0146), as in step 6 of reaction sequence 9.
6. Uroporphyrinogen III <=> Precorrin 2. 2 S-Adenosyl-L-methionine + Uroporphyrinogen III <=> 2 S-Adenosyl-L-homocysteine + Precorrin 2 (R03194, EC 2.1.1.107). Catalysed by uroporphyrin-III C-methyltransferase / precorrin-2 dehydrogenase / sirohydrochlorin ferrochelatase: cysG_1 (SAMEA4384070_0845), cysG_3 (SAMEA4384070_4557); uroporphyrin-III C-methyltransferase: cysG_2 (SAMEA4384070_2921); uroporphyrin-III C-methyltransferase: hemX (SAMEA4384070_0145).
7. Precorrin 2 <=> Sirohydrochlorin. Precorrin 2 + NAD+ <=> Sirohydrochlorin + NADH + H+ (R03947, EC 1.3.1.76). Catalysed by uroporphyrin-III C-methyltransferase / precorrin-2 dehydrogenase / sirohydrochlorin ferrochelatase: cysG_1, cysG_3.
8. Sirohydrochlorin <=> Siroheme. Siroheme + 2 H+ <=> Fe2+ + Sirohydrochlorin (R02864, EC 4.99.1.4). Catalysed by uroporphyrin-III C-methyltransferase / precorrin-2 dehydrogenase / sirohydrochlorin ferrochelatase: cysG_1, cysG_3.

Reaction sequence 22:
1. GTP <=> Formamidopyrimidine nucleoside triphosphate. Reaction R00428 (folE, folE2), as in step 1 of reaction sequence 3.
2. Formamidopyrimidine nucleoside triphosphate <=> 2,5-Diaminopyrimidine nucleoside triphosphate. Reaction R05046 (folE, folE2), as in step 2 of reaction sequence 3.
3. 2,5-Diaminopyrimidine nucleoside triphosphate <=> 2,5-Diamino-6-(5'-triphosphoryl-3',4'-trihydroxy-2'-oxopentyl)-amino-4-oxopyrimidine. Reaction R05048 (folE, folE2), as in step 3 of reaction sequence 3.
4. 2,5-Diamino-6-(5'-triphosphoryl-3',4'-trihydroxy-2'-oxopentyl)-amino-4-oxopyrimidine <=> 7,8-Dihydroneopterin 3'-triphosphate. Reaction R04639 (folE, folE2), as in step 4 of reaction sequence 3.
5. 7,8-Dihydroneopterin 3'-triphosphate <=> 6-Carboxy-5,6,7,8-tetrahydropterin. 7,8-Dihydroneopterin 3'-triphosphate + H2O <=> 6-Carboxy-5,6,7,8-tetrahydropterin + Acetaldehyde + Triphosphate (R09959, EC 4.1.2.50). Catalysed by 6-pyruvoyltetrahydropterin/6-carboxytetrahydropterin synthase: queD (SAMEA4384070_0840).
6. 6-Carboxy-5,6,7,8-tetrahydropterin <=> 7-Carboxy-7-carbaguanine. 6-Carboxy-5,6,7,8-tetrahydropterin <=> 7-Carboxy-7-carbaguanine + Ammonia (R10002, EC 4.3.99.3). Catalysed by 7-carboxy-7-deazaguanine synthase: queE (SAMEA4384070_0839).
7. 7-Carboxy-7-carbaguanine <=> 7-Cyano-7-carbaguanine. 2 ATP + Ammonia + 7-Carboxy-7-carbaguanine <=> 2 AMP + 2 Diphosphate + 7-Cyano-7-carbaguanine (R09978, EC 6.3.4.20). Catalysed by 7-cyano-7-deazaguanine synthase: queC (SAMEA4384070_1127).
8. 7-Cyano-7-carbaguanine <=> 7-Aminomethyl-7-carbaguanine. 7-Aminomethyl-7-carbaguanine + 2 NADP+ <=> 7-Cyano-7-carbaguanine + 2 NADPH + 2 H+ (R07605, EC 1.7.1.13). Catalysed by 7-cyano-7-deazaguanine reductase: queF_1 (SAMEA4384070_3918), queF_2 (SAMEA4384070_4194).

Reaction sequence 23 (genes listed for only part of it):
1. Oxaloacetate + Propanoyl-CoA <=> 2-Methylcitrate. 2-Methylcitrate + CoA <=> Propanoyl-CoA + Oxaloacetate + H2O (R00931, EC 2.3.3.5). Catalysed by 2-methylcitrate synthase: prpC.
2. 2-Methylcitrate <=> 2-Methyl-trans-aconitate. Reaction R11263. No gene is listed for this step.
3. 2-Methyl-trans-aconitate <=> (Z)-But-2-ene-1,2,3-tricarboxylate. Reaction R11264. No gene is listed for this step.
Alternative to steps 2-3: 2-Methylcitrate <=> (Z)-But-2-ene-1,2,3-tricarboxylate. 2-Methylcitrate <=> (Z)-But-2-ene-1,2,3-tricarboxylate + H2O (R04424, EC 4.2.1.79). Catalysed by 2-methylcitrate dehydratase: prpD (SAMEA4384070_1515).
4. (Z)-But-2-ene-1,2,3-tricarboxylate <=> (2S,3R)-3-Hydroxybutane-1,2,3-tricarboxylate. (2S,3R)-3-Hydroxybutane-1,2,3-tricarboxylate <=> (Z)-But-2-ene-1,2,3-tricarboxylate + H2O (R04425, EC 4.2.1.99). Catalysed by aconitate hydratase 2 / 2-methylisocitrate dehydratase: acnB; aconitate hydratase A / 2-methylisocitrate dehydratase: acnA.
5. (2S,3R)-3-Hydroxybutane-1,2,3-tricarboxylate <=> Succinate. (2S,3R)-3-Hydroxybutane-1,2,3-tricarboxylate <=> Pyruvate + Succinate (R00409, EC 4.1.3.30). Catalysed by isocitrate/methylisocitrate lyase: aceA (SAMEA4384070_4462); methylisocitrate lyase: prpB (SAMEA4384070_1513).
6. Succinate <=> Fumarate. Reaction R02164 (sdhA, sdhB, sdhC, sdhD, frdA, frdB, frdC, frdD), as in step 8 of reaction sequence 4.
7. Fumarate <=> (S)-Malate. Reaction R01082 (fumA, fumC), as in step 9 of reaction sequence 4.
8. (S)-Malate <=> Oxaloacetate. Reaction R00342 (mdh), as in step 10 of reaction sequence 4. Alternatively: Reaction R00361 (mqo), as in step 10 of reaction sequence 4.

Reaction sequence 24:
1. Phosphoenolpyruvate + D-Erythrose 4-phosphate <=> 2-Dehydro-3-deoxy-D-arabino-heptonate 7-phosphate. Phosphoenolpyruvate + D-Erythrose 4-phosphate + H2O <=> 2-Dehydro-3-deoxy-D-arabino-heptonate 7-phosphate + Orthophosphate (R01826, EC 2.5.1.54). Catalysed by 3-deoxy-7-phosphoheptulonate synthase: aroF (SAMEA4384070_0902), aroG_1 (SAMEA4384070_1345), aroG_2 (SAMEA4384070_2230), aroH (SAMEA4384070_2298).
2. 2-Dehydro-3-deoxy-D-arabino-heptonate 7-phosphate <=> 3-Dehydroquinate. 2-Dehydro-3-deoxy-D-arabino-heptonate 7-phosphate <=> 3-Dehydroquinate + Orthophosphate (R03083, EC 4.2.3.4). Catalysed by 3-dehydroquinate synthase: aroB (SAMEA4384070_4563).
3. 3-Dehydroquinate <=> 3-Dehydroshikimate. 3-Dehydroquinate <=> 3-Dehydroshikimate + H2O (R03084, EC 4.2.1.10). Catalysed by 3-dehydroquinate dehydratase II: aroQ_1 (SAMEA4384070_2154), aroQ_2 (SAMEA4384070_4379).
4. 3-Dehydroshikimate <=> Shikimate. Shikimate + NADP+ <=> 3-Dehydroshikimate + NADPH + H+ (R02413, EC 1.1.1.25). Catalysed by shikimate dehydrogenase: aroE (SAMEA4384070_4473).
5. Shikimate <=> Shikimate 3-phosphate. ATP + Shikimate <=> ADP + Shikimate 3-phosphate (R02412, EC 2.7.1.71). Catalysed by shikimate kinase: aroL (SAMEA4384070_1055), aroK (SAMEA4384070_4564).
6. Shikimate 3-phosphate <=> 5-O-(1-Carboxyvinyl)-3-phosphoshikimate. Phosphoenolpyruvate + Shikimate 3-phosphate <=> Orthophosphate + 5-O-(1-Carboxyvinyl)-3-phosphoshikimate (R03460, EC 2.5.1.19). Catalysed by 3-phosphoshikimate 1-carboxyvinyltransferase: aroA (SAMEA4384070_1746).
7. 5-O-(1-Carboxyvinyl)-3-phosphoshikimate <=> Chorismate. 5-O-(1-Carboxyvinyl)-3-phosphoshikimate <=> Chorismate + Orthophosphate (R01714, EC 4.2.3.5). Catalysed by chorismate synthase: aroC (SAMEA4384070_3491).

Reaction sequence 25:
1. L-Aspartate <=> Iminoaspartate. L-Aspartate + Oxygen <=> Iminoaspartate + Hydrogen peroxide (R00481, EC 1.4.3.16). Catalysed by L-aspartate oxidase: nadB (SAMEA4384070_3789). Alternatively: L-Aspartate + NAD+ <=> Iminoaspartate + NADH + H+ (R07410, EC 1.4.1.21). Catalysed by aspartate dehydrogenase: nadX (SAMEA4384070_4073). Alternatively: L-Aspartate + NADP+ <=> Iminoaspartate + NADPH + H+ (R07407, EC 1.4.1.21). Catalysed by aspartate dehydrogenase: nadX.
2. Iminoaspartate <=> Quinolinate. Quinolinate + 2 H2O + Orthophosphate <=> Iminoaspartate + Glycerone phosphate (R04292, EC 2.5.1.72). Catalysed by quinolinate synthase: nadA (SAMEA4384070_1340).
3. Quinolinate <=> Nicotinate D-ribonucleotide. Nicotinate D-ribonucleotide + Diphosphate + CO2 <=> Quinolinate + 5-Phospho-alpha-D-ribose 1-diphosphate (R03348, EC 2.4.2.19). Catalysed by nicotinate-nucleotide pyrophosphorylase (carboxylating): nadC (SAMEA4384070_0803).
4. Nicotinate D-ribonucleotide <=> Deamino-NAD+. ATP + Nicotinate D-ribonucleotide <=> Diphosphate + Deamino-NAD+ (R03005, EC 2.7.7.1, 2.7.7.18). Catalysed by nicotinate-nucleotide adenylyltransferase: nadD (SAMEA4384070_1253); HTH-type transcriptional regulator, transcriptional repressor of NAD biosynthesis genes: nadR (SAMEA4384070_0696).
5. Deamino-NAD+ <=> NAD+. ATP + Deamino-NAD+ + L-Glutamine + H2O <=> AMP + Diphosphate + NAD+ + L-Glutamate (R00257, EC 6.3.5.1). Catalysed by NAD+ synthase (glutamine-hydrolysing): nadE (SAMEA4384070_3760).

Reaction sequence 26:
1. D-Erythrose 4-phosphate <=> 4-Phospho-D-erythronate. D-Erythrose 4-phosphate + NAD+ + H2O <=> 4-Phospho-D-erythronate + NADH + H+ (R01825, EC 1.2.1.72). Catalysed by D-erythrose 4-phosphate dehydrogenase: epd (SAMEA4384070_4061).
2. 4-Phospho-D-erythronate <=> 2-Oxo-3-hydroxy-4-phosphobutanoate. 4-Phospho-D-erythronate + NAD+ <=> 2-Oxo-3-hydroxy-4-phosphobutanoate + NADH + H+ (R04210, EC 1.1.1.290). Catalysed by erythronate-4-phosphate dehydrogenase: pdxB (SAMEA4384070_3461).
3. 2-Oxo-3-hydroxy-4-phosphobutanoate <=> O-Phospho-4-hydroxy-L-threonine. O-Phospho-4-hydroxy-L-threonine + 2-Oxoglutarate <=> 2-Oxo-3-hydroxy-4-phosphobutanoate + L-Glutamate (R05085, EC 2.6.1.52). Catalysed by phosphoserine aminotransferase: serC (SAMEA4384070_1745).
4. O-Phospho-4-hydroxy-L-threonine <=> 2-Amino-3-oxo-4-phosphonooxybutyrate. O-Phospho-4-hydroxy-L-threonine + NAD+ <=> 2-Amino-3-oxo-4-phosphonooxybutyrate + NADH + H+ (R05681, EC 1.1.1.262). Catalysed by 4-hydroxythreonine-4-phosphate dehydrogenase: pdxA (SAMEA4384070_0747).
5. 2-Amino-3-oxo-4-phosphonooxybutyrate <=> 3-Amino-2-oxopropyl phosphate. 2-Amino-3-oxo-4-phosphonooxybutyrate <=> 3-Amino-2-oxopropyl phosphate + CO2 (R07406, EC 1.1.1.262). Catalysed by 4-hydroxythreonine-4-phosphate dehydrogenase: pdxA.
6. 3-Amino-2-oxopropyl phosphate <=> Pyridoxine phosphate. 3-Amino-2-oxopropyl phosphate + 1-Deoxy-D-xylulose 5-phosphate <=> Pyridoxine phosphate + Orthophosphate + 2 H2O (R05838, EC 2.6.99.2). Catalysed by pyridoxine 5-phosphate synthase: pdxJ (SAMEA4384070_3778).
7. Pyridoxine phosphate <=> Pyridoxal phosphate. Pyridoxine phosphate + Oxygen <=> Hydrogen peroxide + Pyridoxal phosphate (R00278, EC 1.4.3.5). Catalysed by pyridoxamine 5'-phosphate oxidase: pdxH (SAMEA4384070_2283).

Reaction sequence 27:
1. D-Fructose 6-phosphate <=> D-Glucosamine 6-phosphate. L-Glutamine + D-Fructose 6-phosphate <=> L-Glutamate + D-Glucosamine 6-phosphate (R00768, EC 2.6.1.16). Catalysed by glutamine---fructose-6-phosphate transaminase (isomerizing): glmS (SAMEA4384070_4845).
2. D-Glucosamine 6-phosphate <=> alpha-D-Glucosamine 1-phosphate. alpha-D-Glucosamine 1-phosphate <=> D-Glucosamine 6-phosphate (R02060, EC 5.4.2.10). Catalysed by phosphoglucosamine mutase: glmM (SAMEA4384070_0505).
3. alpha-D-Glucosamine 1-phosphate <=> N-Acetyl-alpha-D-glucosamine 1-phosphate. Acetyl-CoA + alpha-D-Glucosamine 1-phosphate <=> CoA + N-Acetyl-alpha-D-glucosamine 1-phosphate (R05332, EC 2.3.1.157). Catalysed by bifunctional UDP-N-acetylglucosamine pyrophosphorylase / glucosamine-1-phosphate N-acetyltransferase: glmU (SAMEA4384070_4844).
4. N-Acetyl-alpha-D-glucosamine 1-phosphate <=> UDP-N-acetyl-alpha-D-glucosamine. UTP + N-Acetyl-alpha-D-glucosamine 1-phosphate <=> Diphosphate + UDP-N-acetyl-alpha-D-glucosamine (R00416, EC 2.7.7.23). Catalysed by bifunctional UDP-N-acetylglucosamine pyrophosphorylase / glucosamine-1-phosphate N-acetyltransferase: glmU.
5. UDP-N-acetyl-alpha-D-glucosamine <=> UDP-N-acetyl-3-(1-carboxyvinyl)-D-glucosamine. Phosphoenolpyruvate + UDP-N-acetyl-alpha-D-glucosamine <=> UDP-N-acetyl-3-(1-carboxyvinyl)-D-glucosamine + Orthophosphate (R00660, EC 2.5.1.7). Catalysed by UDP-N-acetylglucosamine 1-carboxyvinyltransferase: murA (SAMEA4384070_4322).
6. UDP-N-acetyl-3-(1-carboxyvinyl)-D-glucosamine <=> UDP-N-acetylmuramate. UDP-N-acetylmuramate + NAD+ <=> UDP-N-acetyl-3-(1-carboxyvinyl)-D-glucosamine + NADH + H+ (R03191, EC 1.3.1.98). Catalysed by UDP-N-acetylmuramate dehydrogenase: murB (SAMEA4384070_0246). Alternatively: UDP-N-acetylmuramate + NADP+ <=> UDP-N-acetyl-3-(1-carboxyvinyl)-D-glucosamine + NADPH + H+ (R03192, EC 1.3.1.98). Catalysed by UDP-N-acetylmuramate dehydrogenase: murB.

Reaction sequence 28:
1. Chorismate <=> Anthranilate. Chorismate + Ammonia <=> Anthranilate + Pyruvate + H2O (R00985, EC 4.1.3.27). Catalysed by anthranilate synthase component I: trpE (SAMEA4384070_2713); anthranilate synthase component II: trpG (SAMEA4384070_2714). Alternatively: Chorismate + L-Glutamine <=> Anthranilate + Pyruvate + L-Glutamate (R00986, EC 4.1.3.27). Catalysed by anthranilate synthase component I: trpE; anthranilate synthase component II: trpG.
2. Anthranilate <=> N-(5-Phospho-D-ribosyl)anthranilate. N-(5-Phospho-D-ribosyl)anthranilate + Diphosphate <=> Anthranilate + 5-Phospho-alpha-D-ribose 1-diphosphate (R01073, EC 2.4.2.18). Catalysed by anthranilate phosphoribosyltransferase: trpD2 (SAMEA4384070_2018), trpD (SAMEA4384070_2715).
3. N-(5-Phospho-D-ribosyl)anthranilate <=> 1-(2-Carboxyphenylamino)-1-deoxy-D-ribulose 5-phosphate (R03509, EC 5.3.1.24). Catalysed by phosphoribosylanthranilate isomerase: trpF (SAMEA4384070_2019); indole-3-glycerol phosphate synthase / phosphoribosylanthranilate isomerase: trpC (SAMEA4384070_2716).
4. 1-(2-Carboxyphenylamino)-1-deoxy-D-ribulose 5-phosphate <=> Indoleglycerol phosphate. 1-(2-Carboxyphenylamino)-1-deoxy-D-ribulose 5-phosphate <=> Indoleglycerol phosphate + CO2 + H2O (R03508, EC 4.1.1.48). Catalysed by indole-3-glycerol phosphate synthase / phosphoribosylanthranilate isomerase: trpC.
5. Indoleglycerol phosphate <=> L-Tryptophan. L-Serine + Indoleglycerol phosphate <=> L-Tryptophan + D-Glyceraldehyde 3-phosphate + H2O (R02722, EC 4.2.1.20). Catalysed by tryptophan synthase alpha chain: trpA (SAMEA4384070_2718); tryptophan synthase beta chain: trpB (SAMEA4384070_2717).

Reaction sequence 29:
1. L-Glutamine <=> Carbamoyl phosphate. 2 ATP + L-Glutamine + HCO3- + H2O <=> 2 ADP + Orthophosphate + L-Glutamate + Carbamoyl phosphate (R00575, EC 6.3.5.5). Catalysed by carbamoyl-phosphate synthase large subunit: carB (SAMEA4384070_0736); carbamoyl-phosphate synthase small subunit: carA (SAMEA4384070_0735).
2. Carbamoyl phosphate <=> N-Carbamoyl-L-aspartate. Carbamoyl phosphate + L-Aspartate <=> Orthophosphate + N-Carbamoyl-L-aspartate (R01397, EC 2.1.3.2). Catalysed by aspartate carbamoyltransferase catalytic subunit: pyrB (SAMEA4384070_0567); aspartate carbamoyltransferase regulatory subunit: pyrI (SAMEA4384070_0566).
3. N-Carbamoyl-L-aspartate <=> (S)-Dihydroorotate. (S)-Dihydroorotate + H2O <=> N-Carbamoyl-L-aspartate (R01993, EC 3.5.2.3). Catalysed by dihydroorotase: pyrC (SAMEA4384070_1929), SAMEA4384070_4347.
4. (S)-Dihydroorotate <=> Orotate. (S)-Dihydroorotate + Quinone <=> Orotate + Hydroquinone (R01868, EC 1.3.5.2). Catalysed by dihydroorotate dehydrogenase: pyrD (SAMEA4384070_1779).
5. Orotate + 5-Phospho-alpha-D-ribose 1-diphosphate <=> Orotidine 5'-phosphate. Orotidine 5'-phosphate + Diphosphate <=> Orotate + 5-Phospho-alpha-D-ribose 1-diphosphate (R01870, EC 2.4.2.10). Catalysed by orotate phosphoribosyltransferase: pyrE (SAMEA4384070_4779).
6. Orotidine 5'-phosphate <=> UMP. Orotidine 5'-phosphate <=> UMP + CO2 (R00965, EC 4.1.1.23). Catalysed by orotidine-5'-phosphate decarboxylase: pyrF (SAMEA4384070_2691).

Reaction sequence 30:
1. Acetyl-CoA + Oxaloacetate <=> Citrate. Reaction R00351 (gltA, prpC), as in step 1 of reaction sequence 4.
2. Citrate <=> cis-Aconitate. Reaction R01325 (acnA, acnB), as in step 2 of reaction sequence 4.
3. cis-Aconitate <=> Isocitrate. Reaction R01900 (acnA, acnB), as in step 2 of reaction sequence 4.
4. Isocitrate <=> Glyoxylate. Isocitrate <=> Succinate + Glyoxylate (R00479, EC 4.1.3.1). Catalysed by isocitrate/methylisocitrate lyase: aceA.
5. Acetyl-CoA + Glyoxylate <=> (S)-Malate. (S)-Malate + CoA <=> Acetyl-CoA + H2O + Glyoxylate (R00472, EC 2.3.3.9). Catalysed by malate synthase: aceB (SAMEA4384070_4463).
6. (S)-Malate <=> Oxaloacetate. Reaction R00342 (mdh), as in step 10 of reaction sequence 4.

Reaction sequence 31:
1. UDP-glucose <=> UDP-glucuronate. UDP-glucose + H2O + 2 NAD+ <=> UDP-glucuronate + 2 NADH + 2 H+ (R00286, EC 1.1.1.22). Catalysed by UDPglucose 6-dehydrogenase: tuaD (SAMEA4384070_2748).
2. UDP-glucuronate <=> UDP-L-Ara4O. UDP-glucuronate + NAD+ <=> UDP-L-Ara4O + CO2 + NADH + H+ (R07658, EC 1.1.1.305). Catalysed by UDP-4-amino-4-deoxy-L-arabinose formyltransferase / UDP-glucuronic acid dehydrogenase (UDP-4-keto-hexauronic acid decarboxylating): arnA (SAMEA4384070_2214).
3. UDP-L-Ara4O <=> UDP-L-Ara4N. UDP-L-Ara4O + L-Glutamate <=> UDP-L-Ara4N + 2-Oxoglutarate (R07659, EC 2.6.1.87). Catalysed by UDP-4-amino-4-deoxy-L-arabinose-oxoglutarate aminotransferase: arnB_2 (SAMEA4384070_2212).
4. UDP-L-Ara4N <=> UDP-L-Ara4FN. 10-Formyltetrahydrofolate + UDP-L-Ara4N <=> Tetrahydrofolate + UDP-L-Ara4FN (R07660, EC 2.1.2.13). Catalysed by UDP-4-amino-4-deoxy-L-arabinose formyltransferase / UDP-glucuronic acid dehydrogenase (UDP-4-keto-hexauronic acid decarboxylating): arnA.
5. UDP-L-Ara4FN <=> Undecaprenyl phosphate alpha-L-Ara4FN. UDP-L-Ara4FN + di-trans,poly-cis-Undecaprenyl phosphate <=> Undecaprenyl phosphate alpha-L-Ara4FN + UDP (R07661, EC 2.4.2.53). Catalysed by undecaprenyl-phosphate 4-deoxy-4-formamido-L-arabinose transferase: arnC (SAMEA4384070_2213).
6. Undecaprenyl phosphate alpha-L-Ara4FN <=> Undecaprenyl phosphate alpha-L-Ara4N. Undecaprenyl phosphate alpha-L-Ara4FN + H2O <=> Undecaprenyl phosphate alpha-L-Ara4N + Formate (R07662, EC 3.5.1.-). Catalysed by undecaprenyl phosphate-alpha-L-ara4FN deformylase: arnD (SAMEA4384070_2215).

Reaction sequence 32:
1. Nicotinate <=> 6-Hydroxynicotinate. Nicotinate + H2O + 2 Ferricytochrome <=> 6-Hydroxynicotinate + 2 Ferrocytochrome + 2 H+ (R09473, EC 1.17.2.1). Catalysed by nicotinate dehydrogenase subunit A: iorA_1 (SAMEA4384070_2383); nicotinate dehydrogenase subunit B: adhB_1 (SAMEA4384070_2384).
2. 6-Hydroxynicotinate <=> 2,5-Dihydroxypyridine. 6-Hydroxynicotinate + NADH + Oxygen + H+ <=> 2,5-Dihydroxypyridine + NAD+ + CO2 + H2O (R08764, EC 1.14.13.114). Catalysed by 6-hydroxynicotinate 3-monooxygenase: SAMEA4384070_2380.
3. 2,5-Dihydroxypyridine <=> N-Formylmaleamic acid. 2,5-Dihydroxypyridine + Oxygen <=> N-Formylmaleamic acid (R09125, EC 1.13.11.9). Catalysed by 2,5-dihydroxypyridine 5,6-dioxygenase: SAMEA4384070_2381.
4. N-Formylmaleamic acid <=> Maleamate. N-Formylmaleamic acid + H2O <=> Maleamate + Formate (R09126, EC 3.5.1.106). Catalysed by N-formylmaleamate deformylase: SAMEA4384070_2379.
5. Maleamate <=> Maleic acid. Maleic acid + Ammonia <=> Maleamate + H2O (R03540, EC 3.5.1.107). Catalysed by maleamate amidohydrolase: SAMEA4384070_2377.
6. Maleic acid <=> Fumarate (R01087, EC 5.2.1.1). Catalysed by maleate isomerase: SAMEA4384070_2378.

Reaction sequence 33:
1. UDP <=> dUDP. Reaction R02018 (nrdA, nrdE, nrdB, nrdF), as in step 7 of reaction sequence 18.
2. dUDP <=> dUTP. Reaction R02331 (ndk), as in step 8 of reaction sequence 18.
3. dUTP <=> dUMP. dUTP + H2O <=> dUMP + Diphosphate (R02100, EC 3.6.1.23). Catalysed by dUTP diphosphatase: dut (SAMEA4384070_4777).
4. dUMP <=> dTMP. dUMP + 5,10-Methylenetetrahydrofolate <=> Dihydrofolate + dTMP (R02101, EC 2.1.1.45). Catalysed by thymidylate synthase: thyA (SAMEA4384070_3942).
5. dTMP <=> dTDP. ATP + dTMP <=> ADP + dTDP (R02094, EC 2.7.4.9). Catalysed by dTMP kinase: tmk (SAMEA4384070_1945).
6. dTDP <=> dTTP. ATP + dTDP <=> ADP + dTTP (R02093, EC 2.7.4.6). Catalysed by nucleoside-diphosphate kinase: ndk.

Reaction sequence 34 (genes listed for only part of it):
1. AMP <=> IMP. Reaction R00181. No gene is listed for this step.
2. IMP <=> Inosine. IMP + H2O <=> Inosine + Orthophosphate (R01126, EC 3.1.3.5, 3.1.3.-). Catalysed by 5'-nucleotidase: nagD (SAMEA4384070_1279); 5'/3'-nucleotidase: surE (SAMEA4384070_0857); 5'-nucleotidase / UDP-sugar diphosphatase: ushA (SAMEA4384070_1174); GMP/IMP 5'-nucleotidase: SAMEA4384070_4573.
3. From the substrate of step 1: AMP <=> Adenosine. AMP + H2O <=> Adenosine + Orthophosphate (R00183, EC 3.1.3.5). Catalysed by 5'-nucleotidase: nagD; 5'/3'-nucleotidase: surE; 5'-nucleotidase / UDP-sugar diphosphatase: ushA.
4. Adenosine <=> Inosine. Adenosine + H2O <=> Inosine + Ammonia (R01560, EC 3.5.4.4). Catalysed by adenosine deaminase: SAMEA4384070_2320; purine-nucleoside/S-methyl-5'-thioadenosine phosphorylase / adenosine deaminase: yfiH_1.
5. Inosine <=> Hypoxanthine. Inosine + Orthophosphate <=> Hypoxanthine + alpha-D-Ribose 1-phosphate (R01863, EC 2.4.2.1). Catalysed by purine-nucleoside phosphorylase: deoD (SAMEA4384070_0692); purine-nucleoside/S-methyl-5'-thioadenosine phosphorylase / adenosine deaminase: yfiH_1; purine/pyrimidine-nucleoside phosphorylase: SAMEA4384070_1061.
6. Hypoxanthine <=> Xanthine. Hypoxanthine + NAD+ + H2O <=> Xanthine + NADH + H+ (R01768, EC 1.17.1.4). Catalysed by xanthine dehydrogenase small subunit: hcrC_1 (SAMEA4384070_2372); xanthine dehydrogenase large subunit: hcrA (SAMEA4384070_2373).
7. Xanthine <=> Urate. Xanthine + NAD+ + H2O <=> Urate + NADH + H+ (R02103, EC 1.17.1.4). Catalysed by xanthine dehydrogenase small subunit: hcrC_1; xanthine dehydrogenase large subunit: hcrA.

Reaction sequence 35:
1. L-Glutamate <=> N-Acetyl-L-glutamate. Acetyl-CoA + L-Glutamate <=> CoA + N-Acetyl-L-glutamate (R00259, EC 2.3.1.1). Catalysed by amino-acid N-acetyltransferase: argA (SAMEA4384070_3933).

This pathway is Metabolic pathways - Serratia ficaria.
KEGG pathway sfj01100
